Pyruvate metabolism in Escherichia coli str. K-12 substr. MG1655
Subsystem of OAcetModel (HelgeMonsson/MasterThesis), a genome-scale metabolic model of Escherichia coli str. K-12 substr. MG1655. It holds 10 reactions and 37 genes.
The model file names no subsystems; reactions are grouped by the subsystem or pathway that their identifiers have in BiGG, VMH, KEGG or MetaCyc, so a group may be only a fragment of its pathway.

reaction | equation | compartment | EC | gene rule | PMID
ACKr: Acetate kinase | Acetate + ATP <-> Acetyl phosphate + ADP | cytosol | 2.7.2.1, 2.7.2.15 | ackA or purT or tdcD | -
PTAr: Phosphotransacetylase | Acetyl-CoA + Phosphate <-> Acetyl phosphate + CoA | cytosol | 2.3.1.8 | pta or eutD | -
ACS: Acetyl-CoA synthetase | Acetate + ATP + CoA -> Acetyl-CoA + AMP + Diphosphate | cytosol | 6.2.1.1 | acs | -
ACALD: Acetaldehyde dehydrogenase (acetylating) | Acetaldehyde + CoA + NAD+ <-> Acetyl-CoA + H+ + NADH | cytosol | 1.2.1.10 | mhpF or adhE | -
POR5: Pyruvate synthase | CoA + 2 Flavodoxin semi oxidized + Pyruvate <-> Acetyl-CoA + CO2 + 2 Flavodoxin reduced + H+ | cytosol | - | (ydbK and fldA) or (ydbK and fldB) | -
ALCD2x: Alcohol dehydrogenase (ethanol) | Ethanol + NAD+ <-> Acetaldehyde + H+ + NADH | cytosol | 1.1.1.1, 1.1.1.71 | adhE or adhP | -
LDH_D: D-lactate dehydrogenase | D-Lactate + NAD+ <-> H+ + NADH + Pyruvate | cytosol | 1.1.1.28 | ldhA | -
PFL: Pyruvate formate lyase | CoA + Pyruvate -> Acetyl-CoA + Formate | cytosol | 2.3.1.54 | (pflA and pflB) or (pflA and tdcE) or (pflD and pflC) or (pflA and pflB and grcA) | -
FHL: Formate-hydrogen lyase | Formate + H+ -> CO2 + Hydrogen | cytosol | - | (fdhF and hyfI and hyfG and hyfE and hyfB and hyfC and hyfF and hyfJ and hyfH and hyfD and hyfA) or (fdhF and hycD and hycC and hycB and hycF and hycE and hycG) | - Closed in the default model.
OAADC: Oxaloacetate decarboxylase | H+ + Oxaloacetate -> CO2 + Pyruvate | cytosol | 1.1.1.38, 1.1.1.40, 4.1.1.3 | eda | -

Genes: mhpF, adhE, ackA, purT, tdcD, acs, adhP, fdhF, hyfI, hyfG, hyfE, hyfB, hyfC, hyfF, hyfJ, hyfH, hyfD, hyfA, hycD, hycC, hycB, hycF, hycE, hycG, ldhA, eda, pflA, pflB, tdcE, pflD, pflC, grcA, ydbK, fldA, fldB, pta, eutD